Path2Models BMID000000140448: Butanoate metabolism
Organism: Coriobacterium glomerans (strain ATCC 49209 / DSM 20642 / JCM 10262 / PW2)
7 reactions and 11 genes.
The model assigns no subsystems; reactions are grouped by the KEGG pathway of their KEGG reaction, so a group may be only a fragment of its pathway. Arrows are two-way because the pipeline did not curate directions.

reaction | equation | compartment | EC | gene rule | PMID
(S)-3-Hydroxybutanoyl-CoA:NADP+ oxidoreductase | H(+) + acetoacetyl-CoA(4-) + NADPH <=> (S)-3-hydroxybutanoyl-CoA(4-) + NADP(+) | intracellular | 1.1.1.157, 1.1.1.35 | Corgl_0593 | -
(S)-3-Hydroxybutanoyl-CoA:NAD+ oxidoreductase | H(+) + NADH(2-) + acetoacetyl-CoA(4-) <=> (S)-3-hydroxybutanoyl-CoA(4-) + NAD(+) | intracellular | 1.1.1.157, 1.1.1.211, 1.1.1.35 | Corgl_0593 | -
butanal:NAD+ oxidoreductase (CoA-acylating) | H(+) + NADH(2-) + butanoyl-CoA <=> butanal + CoA + NAD(+) | intracellular | 1.2.1.10, 1.2.1.57 | Corgl_1066 | -
R03544 | H(+) + NADH(2-) + butanal <=> butan-1-ol + NAD(+) | intracellular | 1.1.1.- | Corgl_0656 | -
R03545 | H(+) + butanal + NADPH <=> butan-1-ol + NADP(+) | intracellular | 1.1.1.- | Corgl_0656 | -
Acetyl-CoA:formate C-acetyltransferase | CoA + pyruvate <=> acetyl-CoA(4-) + formate | intracellular | 1.97.1.4, 2.3.1.54 | Corgl_0226 or Corgl_0492 or Corgl_1577 or MetaCyc_GH6A_235_MONOMER or MetaCyc_GH6A_505_MONOMER or MetaCyc_GH6A_1626_MONOMER | -
pyruvate:ferredoxin 2-oxidoreductase (CoA-acetylating) | H(+) + CO(2) + reduced ferredoxin + acetyl-CoA(4-) <=> CoA + oxidized ferredoxin + pyruvate | intracellular | 1.2.7.-, 1.2.7.1 | Corgl_0226 or Corgl_0492 or Corgl_1577 or Corgl_1648 or MetaCyc_GH6A_1698_MONOMER | -

Genes: Corgl_0593, Corgl_0226, Corgl_0492, Corgl_1577, MetaCyc_GH6A_235_MONOMER, MetaCyc_GH6A_505_MONOMER, MetaCyc_GH6A_1626_MONOMER, Corgl_1066, Corgl_0656, Corgl_1648, MetaCyc_GH6A_1698_MONOMER